One subsystem of Pseudomonas putida KT2440 (brsynth/rptools), a genome-scale metabolic model of Pseudomonas putida KT2440: 11 reactions and 10 genes.

reaction | equation | compartment | EC | gene rule | PMID
R435A649E | 3-phospho-D-glycerate ⇌ 2-phospho-D-glycerate | cytoplasm | 5.4.2.1, 5.4.2.11, 5.4.2.12 | GPMI_PSEPK | -
RD3DAA704 | 2-phospho-D-glycerate ⇌ H2O + phosphoenolpyruvate | cytoplasm | 4.2.1.11 | ENO_PSEPK | -
R4493A9F8 | 2 H(+) + NADH + D-glycerate ⇌ H2O + D-glyceraldehyde + NAD(+) | cytoplasm | 1.2.1.3 | - | -
R95BAE1CE | H(+) + NADH + 3-phospho-D-glyceroyl phosphate ⇌ D-glyceraldehyde 3-phosphate + NAD(+) + phosphate | cytoplasm | 1.2.1.12, 1.2.1.59 | Q88P44_PSEPK | -
R63B5848B | ATP + D-glucose → H(+) + D-glucopyranose 6-phosphate + ADP | cytoplasm | 2.7.1.1, 2.7.1.2 | Q88P42_PSEPK | -
RB17E351B | ATP + D-gluconate → H(+) + 6-phospho-D-gluconate + ADP | cytoplasm | 2.7.1.12 | Q88HE4_PSEPK | -
R2AC56194 | 6-phospho-D-gluconate → H2O + 2-dehydro-3-deoxy-6-phospho-D-gluconate | cytoplasm | 4.2.1.12 | Q88P43_PSEPK | -
R6BE75EA | 2-dehydro-3-deoxy-6-phospho-D-gluconate → pyruvate + D-glyceraldehyde 3-phosphate | cytoplasm | 4.1.2.14, 4.1.2.55 | Q88P29_PSEPK | -
RD7AE4A96 | NADP(+) + beta-D-glucose 6-phosphate → H(+) + 6-phospho-D-glucono-1,5-lactone + NADPH | cytoplasm | 1.1.1.363, 1.1.1.49 | Q88P31_PSEPK | -
R3BABACC5 | H2O + 6-phospho-D-glucono-1,5-lactone → H(+) + 6-phospho-D-gluconate | cytoplasm | 3.1.1.31 | Q88P30_PSEPK | -
RFDE90BF1 | 3-phospho-D-glycerate + ATP ⇌ 3-phospho-D-glyceroyl phosphate + ADP | cytoplasm | 2.7.2.3 | PGK_PSEPK | -

Subsystem: seed:Entner-Doudoroff Pathway/Phosphogluconate to Glyceraldehyde3P and Pyruvate